filtered-Reactions.tbl (DriesClose/Validation-PaRMMoSaHN): streptomycin biosynthesis
Organism: an organism or community that the file does not name
6 reactions and 5 genes.

1. alpha-D-Glucose 1-phosphate 1,6-phosphomutase (rxn00704_c0), EC 5.4.2.2, 2.7.5.1
   Glucose-1-phosphate ⇌ D-glucose-6-phosphate  (cytosol)
   Genes: OCPOBL_27565

2. D-Ribose 1,5-phosphomutase (rxn00778_c0), EC 5.4.2.7, 2.7.5.6
   Ribose 1-phosphate ⇌ ribose-5-phosphate  (cytosol)
   Genes: OCPOBL_01115 or OCPOBL_11070 or OCPOBL_15870 or OCPOBL_27565

3. myo-Inositol:NAD+ 2-oxidoreductase (rxn00879_c0), EC 1.1.1.18
   NAD + L-Inositol ⇌ H+ + NADH + 2-Inosose  (cytosol)
   Genes: OCPOBL_00585

4. alpha-D-Hexose 1-phosphate 1,6-phosphomutase (rxn02379_c0), EC 5.4.2.2, 2.7.5.1
   alpha-D-Hexose 1-phosphate ⇌ alpha-D-Hexose 6-phosphate  (cytosol)
   Genes: OCPOBL_27565

5. alpha-D-glucose 1,6-phosphomutase (rxn12204_c0), EC 5.4.2.2, 2.7.5.1
   Glucose-1-phosphate ⇌ beta-D-Glucose 6-phosphate  (cytosol)
   Genes: OCPOBL_27565

6. D-Ribose 1,5-phosphomutase (rxn15115_c0), EC 5.4.2.7, 2.7.5.6
   Ribose 1-phosphate ⇌ alpha-D-Ribose 5-phosphate  (cytosol)
   Genes: OCPOBL_01115 or OCPOBL_11070 or OCPOBL_15870 or OCPOBL_27565

Genes: OCPOBL_27565, OCPOBL_01115, OCPOBL_11070, OCPOBL_15870, OCPOBL_00585